Cardiolipin Biosynthesis CL(i-13:0/17:0/i-19:0/20:0) (SMP0317392)

Organism: Mus musculus
Category: Metabolite Pathway / Metabolic

Reactions among these elements:
1. Dihydroxyacetone phosphate + NADH => Glycerol 3-phosphate + NAD; enzyme: Glycerol-3-phosphate dehydrogenase [NAD(+)], cytoplasmic (Gpd1)
2. Isotridecanoyl-CoA + Glycerol 3-phosphate => Coenzyme A + LysoPA(i-13:0/0:0); enzyme: Glycerol-3-phosphate acyltransferase

Proteins:
Glycerol-3-phosphate dehydrogenase [NAD(+)], cytoplasmic (Gpd1, P13707); Glycerol-3-phosphate dehydrogenase [NAD(+)], cytoplasmic (Gpd1, Q5DTS5); 1-Acyl-sn-glycerol-3-phosphate acyltransferase epsilon (Agpat5, Q9D1E8); 1-acyl-sn-glycerol-3-phosphate acyltransferase epsilon (Agpat5, Q8CGN6); Phosphatidate cytidylyltransferase 2 (Cds2, Q99L43); Phosphatidate cytidylyltransferase 2 (Cds2, Q6NSU1); CDP-diacylglycerol--glycerol-3-phosphate 3-phosphatidyltransferase, mitochondrial (Pgs1, Q8BHF7); CDP-diacylglycerol--glycerol-3-phosphate 3-phosphatidyltransferase, mitochondrial (Pgs1, Q8R4R7); Phosphatidylglycerophosphatase and protein-tyrosine phosphatase 1 (Ptpmt1, Q66GT5); Phosphatidylglycerophosphatase and protein-tyrosine phosphatase 1 (Ptpmt1, Q9D622); Glycerol-3-phosphate acyltransferase; Cardiolipin synthase

Genes in the diagram:
Gpam, Crls1

Metabolites:
Coenzyme A; Cytidine monophosphate; Cytidine triphosphate; Dihydroxyacetone phosphate; Glycerol 3-phosphate; Heptadecanoyl-CoA; Hydrogen Ion; Isotridecanoyl-CoA; LysoPA(i-13:0/0:0); NAD; NADH; PG(16:0/16:0); Phosphate; Pyrophosphate; Water

Description:
Cardiolipin (CL) is an important component of the inner mitochondrial membrane where it constitutes about 20% of the total lipid composition. It is essential for the optimal function of numerous enzymes that are involved in mitochondrial energy metabolism (Wikipedia). Cardiolipin biosynthesis occurs mainly in the mitochondria, but there also exists an alternative synthesis route for CDP-diacylglycerol that takes place in the endoplasmic reticulum. This second route may supplement this pathway. All membrane-localized enzymes are coloured dark green in the image. First, dihydroxyacetone phosphate (or glycerone phosphate) from glycolysis is used by the cytosolic enzyme glycerol-3-phosphate dehydrogenase [NAD(+)] to synthesize sn-glycerol 3-phosphate. Second, the mitochondrial outer membrane enzyme glycerol-3-phosphate acyltransferase esterifies an acyl-group to the sn-1 position of sn-glycerol 3-phosphate to form 1-acyl-sn-glycerol 3-phosphate (lysophosphatidic acid or LPA). Third, the enzyme 1-acyl-sn-glycerol-3-phosphate acyltransferase converts LPA into phosphatidic acid (PA or 1,2-diacyl-sn-glycerol 3-phosphate) by esterifying an acyl-group to the sn-2 position of the glycerol backbone. PA is then transferred to the inner mitochondrial membrane to continue cardiolipin synthesis. Fourth, magnesium-dependent phosphatidate cytidylyltransferase catalyzes the conversion of PA into CDP-diacylglycerol. Fifth, CDP-diacylglycerol--glycerol-3-phosphate 3-phosphatidyltransferase synthesizes phosphatidylglycerophosphate (PGP). Sixth, phosphatidylglycerophosphatase and protein-tyrosine phosphatase dephosphorylates PGP to form phosphatidylglycerol (PG). Last, cardiolipin synthase catalyzes the synthesis of cardiolipin by transferring a phosphatidyl group from a second CDP-diacylglycerol to PG. It requires a divalent metal cation cofactor.

References:
PMID 3027100, PMID 3755721, PMID 3015943, PMID 1721057, PMID 16682971, PMID 16141072